Organism: Saccharomyces cerevisiae S288C
Source: YMDB

## Reactions of these enzymes among the pathway's metabolites
1. PA(10:0/12:0) + Hydrogen Ion + Cytidine triphosphate => Pyrophosphate + CDP-DG(10:0/12:0); enzyme: Phosphatidate cytidylyltransferase (CDS1), Phosphatidate cytidylyltransferase, mitochondrial (TAM41)
2. CDP-DG(10:0/12:0) + Glycerol 3-phosphate => PGP(16:0/16:0) + Hydrogen Ion + Cytidine monophosphate; enzyme: CDP-diacylglycerol--glycerol-3-phosphate 3-phosphatidyltransferase (PGS1)
3. PGP(16:0/16:0) + water => phosphate + PG(16:0/16:0); enzyme: Phosphatidylglycerophosphatase GEP4, mitochondrial (GEP4)
4. PG(16:0/16:0) + CDP-DG(14:1(9Z)/26:0) => Cytidine monophosphate + Hydrogen Ion + CL(10:0/12:0/14:1(9Z)/26:0); enzyme: Cardiolipin synthase (CRD1)
5. CL(10:0/12:0/14:1(9Z)/26:0) => 1-MLCL(0:0/10:0/12:0/14:1(9Z)); enzyme: Cld1p (N1P9W4)
6. 2-MLCL(10:0/12:0/14:1(9Z)/0:0) => CL(10:0/12:0/14:1(9Z)/26:0); enzyme: Taz1p (N1NWI7)

## Proteins
Probable 1-acyl-sn-glycerol-3-phosphate acyltransferase (SLC1, YDL052C, P33333); Glycerol-3-phosphate O-acyltransferase 1 (GPT1, YBL011W, P32784); Glycerol-3-phosphate O-acyltransferase 2 (GPT2, YKR067W, P36148); Lysophospholipid acyltransferase (ALE1, YOR175C, Q08548); CDP-diacylglycerol--glycerol-3-phosphate 3-phosphatidyltransferase (PGS1, YCL004W, P25578); Phosphatidate cytidylyltransferase (CDS1, YBR029C, P38221); Cardiolipin synthase (CRD1, YDL142C, Q07560); Lipase 5 (TGL5, YOR081C, Q12043); Lipase 4 (TGL4, YKR089C, P36165); Phosphatidylglycerophosphatase GEP4, mitochondrial (GEP4, YHR100C, P38812); Taz1p (N1NWI7); Cld1p (N1P9W4); Mitochondrial distribution and morphology protein 35 (MDM35, YKL053C-A, O60200); Mitochondrial distribution and morphology protein 10 (MDM10, YAL010C, P18409); Maintenance of mitochondrial morphology protein 1 (MMM1, YLL006W, P41800); Mitochondrial distribution and morphology protein 34 (MDM34, YGL219C, P53083); Phosphatidate cytidylyltransferase, mitochondrial (TAM41, YGR046W, P53230); Protein UPS1, mitochondrial (UPS1, YLR193C, Q05776); Lysophosphatidic acid:oleoyl-CoA acyltransferase 1 (LOA1, YPR139C, Q06508); Mitochondrial distribution and morphology protein 12 (MDM12, YOL009C, Q92328)

## Metabolites
Coenzyme A; Glycerol 3-phosphate; Pyrophosphate; LPA(16:0/0:0); Cytidine triphosphate; Palmityl-CoA; Dihydroxyacetone phosphate; Cytidine monophosphate; NADPH; NADP; hexadec-2-enoyl-CoA; palmitoyl-CoA; hydron; water; phosphate; PA(16:0/16:1(9Z)); CL(10:0/12:0/14:1(9Z)/26:0); 1-MLCL(0:0/10:0/12:0/14:1(9Z)); 2-MLCL(10:0/12:0/14:1(9Z)/0:0); CDP-DG(10:0/12:0); CDP-DG(14:1(9Z)/26:0); PA(10:0/12:0); PGP(16:0/16:0); PG(16:0/16:0); Glycerone phosphate

Pathway: Cardiolipin Biosynthesis CL(10:0/12:0/14:1(9Z)/26:0) (PW003773)